Pathway: Thiamine metabolism - Flavobacterium psychrophilum 950106-1/1
KEGG pathway fpq00730
Organism: Flavobacterium psychrophilum 950106-1/1 (Prokaryotes > Bacteria > Bacteroidota > Flavobacterium)
The steps and any description are KEGG's general ones. This genome's genes are matched to them by orthology.
Class: Metabolism > Metabolism of cofactors and vitamins

## Thiamine biosynthesis, prokaryotes, AIR (+ DXP/tyrosine) => TMP/TPP (module M00127, partly present)
1. Sulfur-carrier protein => Adenylyl-[sulfur-carrier protein]. Reaction R07459. No gene is listed for this step.
2. Adenylyl-[sulfur-carrier protein] => Thiocarboxy-[sulfur-carrier protein]. Reaction R07461. No gene is listed for this step.
3. New starting compound: L-Tyrosine => Iminoglycine. L-Tyrosine + S-Adenosyl-L-methionine + Reduced acceptor <=> Iminoglycine + 4-Cresol + 5'-Deoxyadenosine + L-Methionine + Acceptor (R10246, EC 4.1.99.19). Catalysed by 2-iminoacetate synthase: thiH (IB65_02050).
4. 1-Deoxy-D-xylulose 5-phosphate + Iminoglycine + Thiocarboxy-[sulfur-carrier protein] => 2-[(2R,5Z)-2-Carboxy-4-methylthiazol-5(2H)-ylidene]ethyl phosphate. 1-Deoxy-D-xylulose 5-phosphate + Iminoglycine + Thiocarboxy-[sulfur-carrier protein] <=> 2-[(2R,5Z)-2-Carboxy-4-methylthiazol-5(2H)-ylidene]ethyl phosphate + Sulfur-carrier protein + 2 H2O (R10247, EC 2.8.1.10). Catalysed by thiazole synthase: IB65_02045.
5. 2-[(2R,5Z)-2-Carboxy-4-methylthiazol-5(2H)-ylidene]ethyl phosphate => 2-(2-Carboxy-4-methylthiazol-5-yl)ethyl phosphate. Reaction R09977. No gene is listed for this step.
6. New starting compound: Aminoimidazole ribotide => 4-Amino-2-methyl-5-(phosphooxymethyl)pyrimidine. Aminoimidazole ribotide + S-Adenosyl-L-methionine <=> 4-Amino-2-methyl-5-(phosphooxymethyl)pyrimidine + 5'-Deoxyadenosine + L-Methionine + Formate + CO (R03472, EC 4.1.99.17). Catalysed by phosphomethylpyrimidine synthase: IB65_02025.
7. 4-Amino-2-methyl-5-(phosphooxymethyl)pyrimidine => 4-Amino-5-hydroxymethyl-2-methylpyrimidine diphosphate. ATP + 4-Amino-2-methyl-5-(phosphooxymethyl)pyrimidine <=> ADP + 4-Amino-5-hydroxymethyl-2-methylpyrimidine diphosphate (R04509, EC 2.7.4.7). Catalysed by hydroxymethylpyrimidine/phosphomethylpyrimidine kinase: IB65_02035.
8. 4-Amino-5-hydroxymethyl-2-methylpyrimidine diphosphate + 2-(2-Carboxy-4-methylthiazol-5-yl)ethyl phosphate => Thiamin monophosphate. 4-Amino-5-hydroxymethyl-2-methylpyrimidine diphosphate + 2-(2-Carboxy-4-methylthiazol-5-yl)ethyl phosphate <=> Thiamin monophosphate + Diphosphate + CO2 (R10712, EC 2.5.1.3). Catalysed by thiamine-phosphate pyrophosphorylase: IB65_02030, IB65_02040.
9. Thiamin monophosphate => Thiamin diphosphate. ATP + Thiamin monophosphate <=> ADP + Thiamin diphosphate (R00617, EC 2.7.4.16). Catalysed by thiamine-monophosphate kinase: IB65_11750.

## Thiamine salvage pathway, HMP/HET => TMP (module M00899, partly present)
1. 5-(2-Hydroxyethyl)-4-methylthiazole => 4-Methyl-5-(2-phosphooxyethyl)thiazole. Reaction R04448. No gene is listed for this step.
2. New starting compound: 4-Amino-5-hydroxymethyl-2-methylpyrimidine => 4-Amino-2-methyl-5-(phosphooxymethyl)pyrimidine. ATP + 4-Amino-5-hydroxymethyl-2-methylpyrimidine <=> ADP + 4-Amino-2-methyl-5-(phosphooxymethyl)pyrimidine (R03471, EC 2.7.1.49). Catalysed by hydroxymethylpyrimidine/phosphomethylpyrimidine kinase: IB65_02035.
3. 4-Amino-2-methyl-5-(phosphooxymethyl)pyrimidine => 4-Amino-5-hydroxymethyl-2-methylpyrimidine diphosphate. Reaction R04509 (IB65_02035), as in step 7 of module M00127.
4. 4-Amino-5-hydroxymethyl-2-methylpyrimidine diphosphate + 4-Methyl-5-(2-phosphooxyethyl)thiazole => Thiamin monophosphate. 4-Amino-5-hydroxymethyl-2-methylpyrimidine diphosphate + 4-Methyl-5-(2-phosphooxyethyl)thiazole <=> Diphosphate + Thiamin monophosphate (R03223, EC 2.5.1.3). Catalysed by thiamine-phosphate pyrophosphorylase: IB65_02030, IB65_02040.

## Further reactions
Glycine => Iminoglycine. Glycine + Oxygen <=> Iminoglycine + Hydrogen peroxide (R07463, EC 1.4.3.19). Catalysed by glycine oxidase: IB65_09890.
Thiamin monophosphate => Thiamine. Thiamin monophosphate + H2O <=> Thiamine + Orthophosphate (R02135, EC 3.1.3.100). Catalysed by ribosome biogenesis GTPase / thiamine phosphate phosphatase: IB65_01145.
Thiamine => Thiamin diphosphate. ATP + Thiamine <=> AMP + Thiamin diphosphate (R00619, EC 2.7.6.2). Catalysed by thiamine pyrophosphokinase: IB65_08795.
Thiamin diphosphate => Thiamin monophosphate. Thiamin diphosphate + H2O <=> Thiamin monophosphate + Orthophosphate (R00615, EC 3.6.1.-). Catalysed by ribosome biogenesis GTPase / thiamine phosphate phosphatase: IB65_01145.
Thiamin diphosphate => Thiamin triphosphate. Thiamin diphosphate + ADP <=> Thiamin triphosphate + AMP (R11319, EC 2.7.4.3). Catalysed by adenylate kinase: IB65_06430.
D-Glyceraldehyde 3-phosphate + Pyruvate => 1-Deoxy-D-xylulose 5-phosphate. Pyruvate + D-Glyceraldehyde 3-phosphate <=> 1-Deoxy-D-xylulose 5-phosphate + CO2 (R05636, EC 2.2.1.7). Catalysed by 1-deoxy-D-xylulose-5-phosphate synthase: IB65_01255.
[Enzyme]-cysteine + L-Cysteine => [Enzyme]-S-sulfanylcysteine. [Enzyme]-cysteine + L-Cysteine <=> [Enzyme]-S-sulfanylcysteine + L-Alanine (R07460, EC 2.8.1.7). Catalysed by cysteine desulfurase: IB65_03470.
